# beta-Alanine metabolism - Burkholderia cenocepacia HI2424
KEGG pathway bch00410
Organism: Burkholderia cenocepacia HI2424 (Prokaryotes > Bacteria > Betaproteobacteria > Burkholderia)
Derived from the reference map by orthology, which does not show that the pathway is active here.
Class: Metabolism > Metabolism of other amino acids

Pyrimidine degradation, uracil => beta-alanine, thymine => 3-aminoisobutanoate (module M00046, complete in this genome)
(1) Uracil <=> 5,6-Dihydrouracil. 5,6-Dihydrouracil + NAD+ <=> Uracil + NADH + H+ (R00977, EC 1.3.1.1). Catalysed by dihydropyrimidine dehydrogenase (NAD+) subunit PreT: Bcen2424_6235; dihydropyrimidine dehydrogenase (NAD+) subunit PreA: Bcen2424_6236.
(2) 5,6-Dihydrouracil <=> 3-Ureidopropionate. 5,6-Dihydrouracil + H2O <=> 3-Ureidopropionate (R02269, EC 3.5.2.2). Catalysed by dihydropyrimidinase: Bcen2424_6618, Bcen2424_6238.
(3) 3-Ureidopropionate <=> beta-Alanine. 3-Ureidopropionate + H2O <=> beta-Alanine + CO2 + Ammonia (R00905, EC 3.5.1.6). Catalysed by beta-ureidopropionase / N-carbamoyl-L-amino-acid hydrolase: Bcen2424_1253, Bcen2424_3345, Bcen2424_4097, Bcen2424_6087, Bcen2424_6234.
(4) New starting compound: Thymine => (R)-5,6-Dihydrothymine. (R)-5,6-Dihydrothymine + NAD+ <=> Thymine + NADH + H+ (R11026, EC 1.3.1.1). Catalysed by dihydropyrimidine dehydrogenase (NAD+) subunit PreT: Bcen2424_6235; dihydropyrimidine dehydrogenase (NAD+) subunit PreA: Bcen2424_6236.
(5) (R)-5,6-Dihydrothymine => (R)-3-Ureidoisobutyrate. (R)-5,6-Dihydrothymine + H2O <=> (R)-3-Ureidoisobutyrate (R03055, EC 3.5.2.2). Catalysed by dihydropyrimidinase: Bcen2424_6618, Bcen2424_6238.
(6) (R)-3-Ureidoisobutyrate => (R)-3-Amino-2-methylpropanoate. (R)-3-Ureidoisobutyrate + H2O <=> (R)-3-Amino-2-methylpropanoate + CO2 + Ammonia (R04666, EC 3.5.1.6). Catalysed by beta-ureidopropionase / N-carbamoyl-L-amino-acid hydrolase: Bcen2424_1253, Bcen2424_3345, Bcen2424_4097, Bcen2424_6087, Bcen2424_6234.

Further reactions
* Propenoyl-CoA <=> 3-Hydroxypropionyl-CoA. 3-Hydroxypropionyl-CoA <=> Propenoyl-CoA + H2O (R03045, EC 4.2.1.17). Catalysed by enoyl-CoA hydratase: Bcen2424_0544, Bcen2424_0176.
* 3-Oxopropanoate => Acetyl-CoA. 3-Oxopropanoate + CoA + NAD+ <=> Acetyl-CoA + CO2 + NADH + H+ (R00705, EC 1.2.1.18, 1.2.1.27). Catalysed by malonate-semialdehyde dehydrogenase (acetylating) / methylmalonate-semialdehyde dehydrogenase: Bcen2424_4961, Bcen2424_4047, Bcen2424_4314, Bcen2424_1432.
* 3-Oxopropanoate => Acetyl-CoA. 3-Oxopropanoate + CoA + NADP+ <=> Acetyl-CoA + CO2 + NADPH + H+ (R00706, EC 1.2.1.18). Catalysed by malonate-semialdehyde dehydrogenase (acetylating) / methylmalonate-semialdehyde dehydrogenase: Bcen2424_4961, Bcen2424_4047, Bcen2424_4314, Bcen2424_1432.
* 3-Oxopropanoate <=> beta-Alanine. L-Alanine + 3-Oxopropanoate <=> Pyruvate + beta-Alanine (R00907, EC 2.6.1.18). Catalysed by beta-alanine--pyruvate transaminase: Bcen2424_4313.
* beta-Alanine <=> 3-Oxopropanoate. beta-Alanine + 2-Oxoglutarate <=> 3-Oxopropanoate + L-Glutamate (R00908, EC 2.6.1.19, 2.6.1.55). Catalysed by 4-aminobutyrate aminotransferase: Bcen2424_5361; taurine---2-oxoglutarate transaminase: Bcen2424_6399.
* beta-Alanine => Pantothenate. ATP + (R)-Pantoate + beta-Alanine <=> AMP + Diphosphate + Pantothenate (R02473, EC 6.3.2.1). Catalysed by pantoate--beta-alanine ligase: Bcen2424_2442.
* L-Aspartate => beta-Alanine. L-Aspartate <=> beta-Alanine + CO2 (R00489, EC 4.1.1.11). Catalysed by aspartate 1-decarboxylase: Bcen2424_2443.
* 3-Aminopropanal => beta-Alanine. 3-Aminopropanal + NAD+ + H2O <=> beta-Alanine + NADH + H+ (R00904, EC 1.2.1.3). Catalysed by aldehyde dehydrogenase (NAD+): Bcen2424_5904, Bcen2424_2418, Bcen2424_1758, Bcen2424_6094, Bcen2424_3431, Bcen2424_4655, Bcen2424_6671.
* 4-Aminobutyraldehyde => 4-Aminobutanoate. 4-Aminobutyraldehyde + NAD+ + H2O <=> 4-Aminobutanoate + NADH + H+ (R02549, EC 1.2.1.3). Catalysed by aldehyde dehydrogenase (NAD+): Bcen2424_5904, Bcen2424_2418, Bcen2424_1758, Bcen2424_6094, Bcen2424_3431, Bcen2424_4655, Bcen2424_6671.

Modules complete in this genome
* Pyrimidine degradation, uracil => beta-alanine, thymine => 3-aminoisobutanoate (M00046)
